De Novo Triacylglycerol Biosynthesis TG(i-21:0/a-17:0/a-21:0) (SMP0041159, PW042063)

Organism: Homo sapiens
Category: Metabolic

Summary
A triglyceride (TG, triacylglycerol, TAG, or triacylglyceride) is an ester derived from glycerol and three fatty acids. Triglycerides are the main constituents of body fat in humans and other animals, as well as vegetable fat. They are also present in the blood to enable the bidirectional transference of adipose fat and blood glucose from the liver, and are a major component of human skin oils. (Wikipedia) De novo biosynthesis of triglycerides is also known as the phosphatidic acid pathway, and it is mainly associated with the liver and adipose tissue. All membrane-localized enzymes are coloured dark green in the image. First, dihydroxyacetone phosphate (or glycerone phosphate) from glycolysis is used by the cytosolic enzyme glycerol-3-phosphate dehydrogenase [NAD(+)] to synthesize sn-glycerol 3-phosphate. Second, the mitochondrial outer membrane enzyme glycerol-3-phosphate acyltransferase esterifies an acyl-group to the sn-1 position of sn-glycerol 3-phosphate to form 1-acyl-sn-glycerol 3-phosphate (lysophosphatidic acid or LPA). The next three steps are localized to the endoplasmic reticulum membrane. The enzyme 1-acyl-sn-glycerol-3-phosphate acyltransferase converts LPA into phosphatidic acid (1,2-diacyl-sn-glycerol 3-phosphate) by esterifying an acyl-group to the sn-2 position of the glycerol backbone. Next, magnesium-dependent phosphatidate phosphatase catalyzes the conversion of phosphatidic acid into diacylglycerol. Last, the enzyme diacylglycerol O-acyltransferase synthesizes triacylglycerol from diacylglycerol and a fatty acyl-CoA.

Reactions
1. NADH + Dihydroxyacetone phosphate + Hydrogen Ion => NAD + Glycerol 3-phosphate; enzyme: Glycerol-3-phosphate dehydrogenase [NAD(+)], cytoplasmic (GPD1)
2. Isoheneicosanoyl-CoA + Glycerol 3-phosphate => Coenzyme A + LPA(i-21:0/0:0); enzyme: Glycerol-3-phosphate acyltransferase 1, mitochondrial (GPAM)
3. Anteisoheptadecanoyl-CoA + LPA(i-21:0/0:0) => Coenzyme A + PA(i-21:0/a-17:0); enzyme: 1-acyl-sn-glycerol-3-phosphate acyltransferase alpha (AGPAT1)
4. Water + PA(i-21:0/a-17:0) => DG(i-21:0/a-17:0/0:0) + Phosphate; enzyme: Phosphatidate phosphatase LPIN1 (LPIN1)
5. Anteisoheneicosanoyl-CoA + DG(i-21:0/a-17:0/0:0) => TG(i-21:0/a-17:0/a-21:0) + Coenzyme A; enzyme: Diacylglycerol O-acyltransferase 1 (DGAT1)

Linked pathways
Glycolysis via Dihydroxyacetone phosphate

Proteins
Glycerol-3-phosphate acyltransferase 1, mitochondrial (GPAM, Q9HCL2); Glycerol-3-phosphate dehydrogenase [NAD(+)], cytoplasmic (GPD1, P21695); 1-acyl-sn-glycerol-3-phosphate acyltransferase alpha (AGPAT1, Q99943); Diacylglycerol O-acyltransferase 1 (DGAT1, O75907); Phosphatidate phosphatase LPIN1 (LPIN1, Q14693)

Metabolites
Anteisoheneicosanoyl-CoA; Anteisoheptadecanoyl-CoA; Coenzyme A; DG(i-21:0/a-17:0/0:0); Dihydroxyacetone phosphate; Glycerol 3-phosphate; Hydrogen Ion; Isoheneicosanoyl-CoA; LPA(i-21:0/0:0); NAD; NADH; PA(i-21:0/a-17:0); Phosphate; TG(i-21:0/a-17:0/a-21:0); Water

References
PMID 18238778, PMID 21873652, PMID 16214399, PMID 8944226, PMID 24549054, PMID 7772607, PMID 14702039, PMID 17974005